Tryptophan metabolism in Bacteroides vulgatus ERR2230095
Subsystem of AGORA2 Bacteroides vulgatus ERR2230095, a genome-scale metabolic model of Bacteroides vulgatus ERR2230095, version 2.01. It holds 8 reactions and 7 genes.

1. anthranilate synthase, EC 4.1.3.27
   chorismate + L-glutamine => anthranilate + L-glutamate + H+ + Pyruvate  (cytosol)
   Genes: ERR2230095.contigs.RAST.CDS.2808 and ERR2230095.contigs.RAST.CDS.2807

2. anthranilate phosphoribosyltransferase, EC 2.4.2.18
   anthranilate + 5-Phospho-alpha-D-ribose 1-diphosphate => Diphosphate + N-(5-Phospho-D-ribosyl)anthranilate  (cytosol)
   Genes: ERR2230095.contigs.RAST.CDS.2806

3. phosphoribosylanthranilate isomerase, EC 5.3.1.24
   N-(5-Phospho-D-ribosyl)anthranilate <=> 1-(2-Carboxyphenylamino)-1-deoxy-D-ribulose 5-phosphate  (cytosol)
   Genes: ERR2230095.contigs.RAST.CDS.2804

4. indole-3-glycerol-phosphate synthase, EC 4.1.1.48
   1-(2-Carboxyphenylamino)-1-deoxy-D-ribulose 5-phosphate + H+ => C-(3-Indolyl)-glycerol 3-phosphate + CO2 + H2O  (cytosol)
   Genes: ERR2230095.contigs.RAST.CDS.2805

5. tryptophan synthase (indoleglycerol phosphate), EC 4.2.1.20
   C-(3-Indolyl)-glycerol 3-phosphate + L-serine => Glyceraldehyde 3-phosphate + H2O + L-tryptophan  (cytosol)
   Genes: ERR2230095.contigs.RAST.CDS.2809 and ERR2230095.contigs.RAST.CDS.2803

6. (1S,2R)-1-C-(indol-3-yl)glycerol 3-phosphate, EC 4.2.1.20
   C-(3-Indolyl)-glycerol 3-phosphate <=> Glyceraldehyde 3-phosphate + Indole  (cytosol)
   Genes: ERR2230095.contigs.RAST.CDS.2803 and ERR2230095.contigs.RAST.CDS.2809

7. tryptophan synthase (indole), EC 4.2.1.122, 4.2.1.20
   Indole + L-serine => H2O + L-tryptophan  (cytosol)
   Genes: ERR2230095.contigs.RAST.CDS.2809 and ERR2230095.contigs.RAST.CDS.2803

8. anthranilate synthase 2, EC 4.1.3.27
   chorismate + Ammonium => anthranilate + H2O + H+ + Pyruvate  (cytosol)
   Genes: ERR2230095.contigs.RAST.CDS.2808 and ERR2230095.contigs.RAST.CDS.2807

Genes: ERR2230095.contigs.RAST.CDS.2806, ERR2230095.contigs.RAST.CDS.2808, ERR2230095.contigs.RAST.CDS.2807, ERR2230095.contigs.RAST.CDS.2805, ERR2230095.contigs.RAST.CDS.2804, ERR2230095.contigs.RAST.CDS.2809, ERR2230095.contigs.RAST.CDS.2803